Vitamins and Cofactor Biosynthesis in Risungbinella massiliensis GD1
Subsystem of EMBL GEMs Risungbinella massiliensis GD1, a genome-scale metabolic model of Risungbinella massiliensis GD1. It holds 5 reactions and 6 genes.
The model file names no subsystems; reactions are grouped by the subsystem or pathway that their identifiers have in BiGG, VMH, KEGG or MetaCyc, so a group may be only a fragment of its pathway.

1. Futalosine synthase (FUTS)
   Chorismate + H+ + IMP + Phosphoenolpyruvate → CO2 + 2 Phosphate + Pyruvate + Futalosine  (cytosol)
   Genes: WP_082050382.1

2. Futalosine hydrolase (FUTH), EC 3.2.2.26
   H2O + Futalosine → Hypoxanthine + De-hypoxanthine futalosine  (cytosol)
   Genes: WP_044640665.1

3. Dehypoxanthinylfutalosine cyclase (DHXFUTC)
   2 S-Adenosyl-L-methionine + 2 Flavodoxin reduced + De-hypoxanthine futalosine → 2 5'-Deoxyadenosine + 2 Flavodoxin semi oxidized + 2 L-Methionine + Cyclic de-hypoxanthine futalosine  (cytosol)
   Genes: WP_044640853.1 or WP_044640988.1

4. 1,4-dihydroxy-6-naphthoate synthase (DHNAS)
   Cyclic de-hypoxanthine futalosine → 1,4-Dihydroxy-2-naphthoate + D-Glyceraldehyde  (cytosol)
   Genes: WP_044640664.1

5. Phosphopantothenate-cysteine ligase (PPNCL), EC 6.3.2.5
   D-4'-Phosphopantothenate + CTP + L-Cysteine → N-((R)-4-Phosphopantothenoyl)-L-cysteine + CDP + H+ + Phosphate  (cytosol)
   Genes: WP_044642537.1